Organism: Rattus norvegicus
Category: Metabolic

Summary:
A triglyceride (TG, triacylglycerol, TAG, or triacylglyceride) is an ester derived from glycerol and three fatty acids. Triglycerides are the main constituents of body fat in humans and other animals, as well as vegetable fat. They are also present in the blood to enable the bidirectional transference of adipose fat and blood glucose from the liver, and are a major component of human skin oils (Wikipedia). De novo biosynthesis of triglycerides is also known as the phosphatidic acid pathway, and it is mainly associated with the liver and adipose tissue. All membrane-localized enzymes are coloured dark green in the image. First, dihydroxyacetone phosphate (or glycerone phosphate) from glycolysis is used by the cytosolic enzyme glycerol-3-phosphate dehydrogenase [NAD(+)] to synthesize sn-glycerol 3-phosphate. Second, the mitochondrial outer membrane enzyme glycerol-3-phosphate acyltransferase esterifies an acyl-group to the sn-1 position of sn-glycerol 3-phosphate to form 1-acyl-sn-glycerol 3-phosphate (lysophosphatidic acid or LPA). The next three steps are localized to the endoplasmic reticulum membrane. The enzyme 1-acyl-sn-glycerol-3-phosphate acyltransferase converts LPA into phosphatidic acid (1,2-diacyl-sn-glycerol 3-phosphate) by esterifying an acyl-group to the sn-2 position of the glycerol backbone. Next, magnesium-dependent phosphatidate phosphatase catalyzes the conversion of phosphatidic acid into diacylglycerol. Last, the enzyme diacylglycerol O-acyltransferase synthesizes triacylglycerol from diacylglycerol and a fatty acyl-CoA.

Proteins:
Glycerol-3-phosphate dehydrogenase [NAD(+)] (Gpd1l, D3ZAP9); Glycerol-3-phosphate acyltransferase 2, mitochondrial (Gpat2, D3ZI76); 1-acylglycerol-3-phosphate O-acyltransferase 1; Lipin 2; Diacylglycerol O-acyltransferase 1 (Dgat1, Q9ERM3)

Metabolites:
Coenzyme A; DG(18:1(9Z)/22:1(13Z)/0:0); Dihydroxyacetone phosphate; Erucoyl-CoA; Glycerol 3-phosphate; Hydrogen Ion; LPA(18:1(9Z)/0:0); NAD; NADH; Nervonoyl-CoA; Oleoyl-CoA; PA(18:1(9Z)/22:1(13Z)); Phosphate; TG(18:1(9Z)/22:1(13Z)/24:1(15Z)); Water

Reactions:
1. NADH + Dihydroxyacetone phosphate + Hydrogen Ion => NAD + Glycerol 3-phosphate; catalyst: Glycerol-3-phosphate dehydrogenase [NAD(+)], cytoplasmic (Gpd1l)
2. Oleoyl-CoA + Glycerol 3-phosphate => Coenzyme A + LPA(18:1(9Z)/0:0); catalyst: Glycerol-3-phosphate acyltransferase 2, mitochondrial (Gpat2)
3. Transport: LPA(18:1(9Z)/0:0) [Mitochondrial Outer Membrane] => LPA(18:1(9Z)/0:0) [Endoplasmic Reticulum Membrane]
4. LPA(18:1(9Z)/0:0) + Erucoyl-CoA => Coenzyme A + PA(18:1(9Z)/22:1(13Z)); catalyst: 1-acylglycerol-3-phosphate O-acyltransferase 1
5. Water + PA(18:1(9Z)/22:1(13Z)) => DG(18:1(9Z)/22:1(13Z)/0:0) + Phosphate; catalyst: Lipin 2
6. Nervonoyl-CoA + DG(18:1(9Z)/22:1(13Z)/0:0) => Coenzyme A + TG(18:1(9Z)/22:1(13Z)/24:1(15Z)); catalyst: Diacylglycerol O-acyltransferase (Dgat1)

Linked pathways:
Glycolysis via Dihydroxyacetone phosphate

Pathway: De Novo Triacylglycerol Biosynthesis TG(18:1(9Z)/22:1(13Z)/24:1(15Z)) (SMP0090622, PW091642)